1639.993 (emmamglass/PATHGENN): Riboflavin metabolism
Organism: Listeria monocytogenes
6 reactions and 19 genes.
The model file names no subsystems; reactions are grouped by the subsystem or pathway that their identifiers have in BiGG, VMH, KEGG or MetaCyc, so a group may be only a fragment of its pathway.
Gene identifiers with a prefix, such as bse:Bsel_1521, appear to be sequence matches in KEGG and can belong to other species.

1. 5-amino-6-(5-phosphoribitylamino)uracil phosphatase, EC 3.1.3.-, 3.1.3.104
   5-Amino-6--5-phosphoribitylaminouracil + H2O => 4--1-D-Ribitylamino-5-aminouracil + Phosphate  (cytosol)
   Genes: bse:Bsel_1521 or bacq:DOE78_13135 or vhl:BME96_13595 or bgy:BGLY_4233 or grc:GI584_04665 or nge:Natgr_0733 or erm:EYR00_04730 or bsr:I33_1245 or sarl:SAP2_04010 or lwi:UE46_13410 or sxl:SXYLSMQ121_1801 or scoh:BZ166_00935 or lmt:LMRG_01568 or bthv:CQJ30_07105

2. GTP 7,8-8,9-dihydrolase (diphosphate-forming), EC 3.5.4.25
   3 H2O + GTP => 2,5-Diamino-6-(5'-phosphoribosylamino)-4-pyrimidineone + PPi + Formate + 3 H+  (cytosol)
   Genes: arn:CGK93_10245 or pdj:D0907_20410

3. 3,4-Dihydroxy-2-butanone 4-phosphate synthase, EC 4.1.99.12
   D-Ribulose5-phosphate => 3-4-dihydroxy-2-butanone4-phosphate + Formate + H+  (cytosol)
   Genes: pdj:D0907_20410

4. ATP:riboflavin 5'-phosphotransferase, EC 2.7.1.26
   Riboflavin + ATP <=> ADP + FMN  (cytosol)
   Genes: sbr:SY1_23010 or lmn:LM5578_1468 or hmn:HM131_20330

5. ATP:FMN adenylyltransferase, EC 2.7.7.2
   ATP + FMN => FAD + PPi  (cytosol)
   Genes: sbr:SY1_23010 or lmn:LM5578_1468 or hmn:HM131_20330

6. Fmn Hydrolase, EC 3.1.3.-, 3.1.3.102, 3.1.3.2
   H2O + FMN => Phosphate + H+ + Riboflavin  (cytosol)
   Genes: nge:Natgr_0733 or erm:EYR00_04730 or sarl:SAP2_04010

Genes: bse:Bsel_1521, bacq:DOE78_13135, vhl:BME96_13595, bgy:BGLY_4233, grc:GI584_04665, nge:Natgr_0733, erm:EYR00_04730, bsr:I33_1245, sarl:SAP2_04010, lwi:UE46_13410, sxl:SXYLSMQ121_1801, scoh:BZ166_00935, lmt:LMRG_01568, bthv:CQJ30_07105, sbr:SY1_23010, lmn:LM5578_1468, hmn:HM131_20330, arn:CGK93_10245, pdj:D0907_20410